A KEGG organism pathway
Organism: Bordetella bronchiseptica S798 (Prokaryotes > Bacteria > Betaproteobacteria > Bordetella)
Derived from the reference map by orthology, which does not show that the pathway is active here.

Reaction sequence 1:
1) D-Fructose 6-phosphate => D-Glucosamine 6-phosphate. L-Glutamine + D-Fructose 6-phosphate <=> L-Glutamate + D-Glucosamine 6-phosphate (R00768, EC 2.6.1.16). Catalysed by glutamine---fructose-6-phosphate transaminase (isomerizing): glmS (BBS798_4578).
2) D-Glucosamine 6-phosphate => alpha-D-Glucosamine 1-phosphate. alpha-D-Glucosamine 1-phosphate <=> D-Glucosamine 6-phosphate (R02060, EC 5.4.2.10). Catalysed by phosphoglucosamine mutase: glmM (BBS798_1423).
3) alpha-D-Glucosamine 1-phosphate => N-Acetyl-alpha-D-glucosamine 1-phosphate. Acetyl-CoA + alpha-D-Glucosamine 1-phosphate <=> CoA + N-Acetyl-alpha-D-glucosamine 1-phosphate (R05332, EC 2.3.1.157). Catalysed by bifunctional UDP-N-acetylglucosamine pyrophosphorylase / glucosamine-1-phosphate N-acetyltransferase: glmU (BBS798_4593).
4) N-Acetyl-alpha-D-glucosamine 1-phosphate => UDP-N-acetyl-alpha-D-glucosamine. UTP + N-Acetyl-alpha-D-glucosamine 1-phosphate <=> Diphosphate + UDP-N-acetyl-alpha-D-glucosamine (R00416, EC 2.7.7.23). Catalysed by bifunctional UDP-N-acetylglucosamine pyrophosphorylase / glucosamine-1-phosphate N-acetyltransferase: glmU.
5) UDP-N-acetyl-alpha-D-glucosamine => UDP-N-acetyl-3-(1-carboxyvinyl)-D-glucosamine. Phosphoenolpyruvate + UDP-N-acetyl-alpha-D-glucosamine <=> UDP-N-acetyl-3-(1-carboxyvinyl)-D-glucosamine + Orthophosphate (R00660, EC 2.5.1.7). Catalysed by UDP-N-acetylglucosamine 1-carboxyvinyltransferase: BBS798_1513, murA (BBS798_4628).
6) UDP-N-acetyl-3-(1-carboxyvinyl)-D-glucosamine => UDP-N-acetylmuramate. UDP-N-acetylmuramate + NAD+ <=> UDP-N-acetyl-3-(1-carboxyvinyl)-D-glucosamine + NADH + H+ (R03191, EC 1.3.1.98). Catalysed by UDP-N-acetylmuramate dehydrogenase: murB (BBS798_3725). Alternatively: UDP-N-acetylmuramate + NADP+ <=> UDP-N-acetyl-3-(1-carboxyvinyl)-D-glucosamine + NADPH + H+ (R03192, EC 1.3.1.98). Catalysed by UDP-N-acetylmuramate dehydrogenase: murB.

Reaction sequence 2:
1) Sedoheptulose 7-phosphate <=> D-glycero-beta-D-manno-Heptose 7-phosphate (R05645, EC 5.3.1.28). Catalysed by D-sedoheptulose 7-phosphate isomerase: BBS798_4293.
2) D-glycero-beta-D-manno-Heptose 7-phosphate => D-glycero-beta-D-manno-Heptose 1,7-bisphosphate. ATP + D-glycero-beta-D-manno-Heptose 7-phosphate <=> ADP + D-glycero-beta-D-manno-Heptose 1,7-bisphosphate (R05646, EC 2.7.1.167). Catalysed by D-glycero-beta-D-manno-heptose-7-phosphate kinase: rfaE (BBS798_3295).
3) D-glycero-beta-D-manno-Heptose 1,7-bisphosphate => D-glycero-beta-D-manno-Heptose 1-phosphate. D-glycero-beta-D-manno-Heptose 1,7-bisphosphate + H2O <=> D-glycero-beta-D-manno-Heptose 1-phosphate + Orthophosphate (R05647, EC 3.1.3.82). Catalysed by D-glycero-D-manno-heptose 1,7-bisphosphate phosphatase: BBS798_3884.
4) D-glycero-beta-D-manno-Heptose 1-phosphate => ADP-D-glycero-beta-D-manno-heptose. ATP + D-glycero-beta-D-manno-Heptose 1-phosphate <=> Diphosphate + ADP-D-glycero-beta-D-manno-heptose (R05644, EC 2.7.7.70). Catalysed by D-glycero-beta-D-manno-heptose 1-phosphate adenylyltransferase: BBS798_4240.
5) ADP-D-glycero-beta-D-manno-heptose <=> ADP-L-glycero-beta-D-manno-heptose (R05176, EC 5.1.3.20). Catalysed by ADP-L-glycero-D-manno-heptose 6-epimerase: rfaD (BBS798_3294).

Reaction sequence 3:
1) UDP-N-acetyl-alpha-D-glucosamine => UDP-N-acetyl-2-amino-2-deoxy-D-glucuronate. UDP-N-acetyl-alpha-D-glucosamine + 2 NAD+ + H2O <=> UDP-N-acetyl-2-amino-2-deoxy-D-glucuronate + 2 NADH + 2 H+ (R00421, EC 1.1.1.136). Catalysed by UDP-N-acetyl-D-glucosamine/UDP-N-acetyl-D-galactosamine dehydrogenase: wbpO (BBS798_0849), wbpO (BBS798_2754).
2) UDP-N-acetyl-2-amino-2-deoxy-D-glucuronate => UDP-2-acetamido-2-deoxy-alpha-D-ribo-hex-3-uluronate. UDP-N-acetyl-2-amino-2-deoxy-D-glucuronate + NAD+ <=> UDP-2-acetamido-2-deoxy-alpha-D-ribo-hex-3-uluronate + NADH + H+ (R10140, EC 1.1.1.335). Catalysed by UDP-N-acetyl-2-amino-2-deoxyglucuronate dehydrogenase: bplA (BBS798_0154).
3) UDP-2-acetamido-2-deoxy-alpha-D-ribo-hex-3-uluronate => UDP-2-acetamido-3-amino-2,3-dideoxy-alpha-D-glucuronate. UDP-2-acetamido-2-deoxy-alpha-D-ribo-hex-3-uluronate + L-Glutamate <=> UDP-2-acetamido-3-amino-2,3-dideoxy-alpha-D-glucuronate + 2-Oxoglutarate (R10141, EC 2.6.1.98). Catalysed by UDP-2-acetamido-2-deoxy-ribo-hexuluronate aminotransferase: bplC (BBS798_0152).
4) UDP-2-acetamido-3-amino-2,3-dideoxy-alpha-D-glucuronate => UDP-2,3-diacetamido-2,3-dideoxy-alpha-D-glucuronate. Acetyl-CoA + UDP-2-acetamido-3-amino-2,3-dideoxy-alpha-D-glucuronate <=> CoA + UDP-2,3-diacetamido-2,3-dideoxy-alpha-D-glucuronate (R10100, EC 2.3.1.201). Catalysed by UDP-2-acetamido-3-amino-2,3-dideoxy-glucuronate N-acetyltransferase: bplB (BBS798_0153).
5) UDP-2,3-diacetamido-2,3-dideoxy-alpha-D-glucuronate <=> UDP-2,3-diacetamido-2,3-dideoxy-alpha-D-mannuronate (R09600, EC 5.1.3.23). Catalysed by UDP-GlcNAc3NAcA epimerase: bplD (BBS798_0151).

Reaction sequence 4:
1) D-Ribulose 5-phosphate => D-Arabinose 5-phosphate. D-Arabinose 5-phosphate <=> D-Ribulose 5-phosphate (R01530, EC 5.3.1.13). Catalysed by arabinose-5-phosphate isomerase: BBS798_4278.
2) D-Arabinose 5-phosphate => 3-Deoxy-D-manno-octulosonate 8-phosphate. 3-Deoxy-D-manno-octulosonate 8-phosphate + Orthophosphate <=> Phosphoenolpyruvate + D-Arabinose 5-phosphate + H2O (R03254, EC 2.5.1.55). Catalysed by 2-dehydro-3-deoxyphosphooctonate aldolase (KDO 8-P synthase): kdsA (BBS798_3485).
3) 3-Deoxy-D-manno-octulosonate 8-phosphate => 3-Deoxy-D-manno-octulosonate. 3-Deoxy-D-manno-octulosonate 8-phosphate + H2O <=> 3-Deoxy-D-manno-octulosonate + Orthophosphate (R03350, EC 3.1.3.45). Catalysed by 3-deoxy-D-manno-octulosonate 8-phosphate phosphatase (KDO 8-P phosphatase): BBS798_4279.
4) 3-Deoxy-D-manno-octulosonate => CMP-3-deoxy-D-manno-octulosonate. CTP + 3-Deoxy-D-manno-octulosonate <=> Diphosphate + CMP-3-deoxy-D-manno-octulosonate (R03351, EC 2.7.7.38). Catalysed by 3-deoxy-manno-octulosonate cytidylyltransferase (CMP-KDO synthetase): BBS798_1907.

Reaction sequence 5:
1) UDP-N-acetyl-alpha-D-glucosamine => UDP-N-acetyl-2-amino-2-deoxy-D-glucuronate. Reaction R00421 (wbpO), as in step 1 of reaction sequence 3.
2) UDP-N-acetyl-2-amino-2-deoxy-D-glucuronate <=> UDP-N-acetyl-D-galactosaminuronic acid (R08706, EC 5.1.3.45). Catalysed by UDP-N-acetylglucosamine/UDP-N-acetyl-alpha-D-glucosaminouronate 4-epimerase: BBS798_0850, wbpP (BBS798_2753).
3) From the substrate of step 1: UDP-N-acetyl-alpha-D-glucosamine <=> UDP-N-acetyl-D-galactosamine (R00418, EC 5.1.3.7). Catalysed by UDP-N-acetylglucosamine/UDP-N-acetyl-alpha-D-glucosaminouronate 4-epimerase: BBS798_0850, wbpP.
4) UDP-N-acetyl-D-galactosamine => UDP-N-acetyl-D-galactosaminuronic acid. UDP-N-acetyl-D-galactosamine + 2 NAD+ + H2O <=> UDP-N-acetyl-D-galactosaminuronic acid + 2 NADH + 2 H+ (R06894, EC 1.1.1.-). Catalysed by UDP-N-acetyl-D-glucosamine/UDP-N-acetyl-D-galactosamine dehydrogenase: wbpO.

Reaction sequence 6:
1) 1,6-Anhydro-N-acetyl-beta-muramate => N-Acetylmuramic acid 6-phosphate. ATP + 1,6-Anhydro-N-acetyl-beta-muramate + H2O <=> ADP + N-Acetylmuramic acid 6-phosphate (R12755, EC 2.7.1.170). Catalysed by anhydro-N-acetylmuramic acid kinase: anmK (BBS798_4129).
2) N-Acetylmuramic acid 6-phosphate => N-Acetylmuramate. N-Acetylmuramic acid 6-phosphate + H2O <=> N-Acetylmuramate + Orthophosphate (R11785, EC 3.1.3.105). Catalysed by N-acetyl-D-muramate 6-phosphate phosphatase: BBS798_3308.
3) N-Acetylmuramate => N-Acetylmuramic acid alpha-1-phosphate. N-Acetylmuramate + ATP <=> N-Acetylmuramic acid alpha-1-phosphate + ADP (R11024, EC 2.7.1.221). Catalysed by N-acetylmuramate 1-kinase: BBS798_3896.
4) N-Acetylmuramic acid alpha-1-phosphate => UDP-N-acetylmuramate. N-Acetylmuramic acid alpha-1-phosphate + UTP <=> UDP-N-acetylmuramate + Diphosphate (R11025, EC 2.7.7.99). Catalysed by N-acetyl-alpha-D-muramate 1-phosphate uridylyltransferase: BBS798_3897.

Reaction sequence 7 (genes listed for only part of it):
1) D-Glucose 1-phosphate => dTDP-glucose. Reaction R02328. No gene is listed for this step.
2) dTDP-glucose => dTDP-4-oxo-6-deoxy-D-glucose. dTDP-glucose <=> dTDP-4-oxo-6-deoxy-D-glucose + H2O (R06513, EC 4.2.1.46). Catalysed by dTDP-glucose 4,6-dehydratase: rfbB (BBS798_0172), BBS798_4577.
3) dTDP-4-oxo-6-deoxy-D-glucose <=> dTDP-4-dehydro-beta-L-rhamnose (R06514, EC 5.1.3.13). Catalysed by dTDP-4-dehydrorhamnose 3,5-epimerase: rfbC (BBS798_0170).
4) dTDP-4-dehydro-beta-L-rhamnose => dTDP-L-rhamnose. dTDP-L-rhamnose + NADP+ <=> dTDP-4-dehydro-beta-L-rhamnose + NADPH + H+ (R02777, EC 1.1.1.133). Catalysed by dTDP-4-dehydrorhamnose reductase: rfbD (BBS798_0171).

Reaction sequence 8 (genes listed for only part of it):
1) alpha-D-Glucose => alpha-D-Glucose 6-phosphate. Reaction R01786 or R02189. No gene is listed for this step.
2) alpha-D-Glucose 6-phosphate => D-Glucose 1-phosphate. D-Glucose 1-phosphate <=> alpha-D-Glucose 6-phosphate (R00959, EC 5.4.2.2). Catalysed by phosphomannomutase / phosphoglucomutase: pgm (BBS798_0858), pgm (BBS798_1701).
3) D-Glucose 1-phosphate => UDP-glucose. UTP + D-Glucose 1-phosphate <=> Diphosphate + UDP-glucose (R00289, EC 2.7.7.9). Catalysed by UTP--glucose-1-phosphate uridylyltransferase: BBS798_3784.

Reaction sequence 9 (genes listed for only part of it):
1) Sedoheptulose 7-phosphate <=> D-glycero-alpha-D-manno-Heptose 7-phosphate (R09769, EC 5.3.1.28). Catalysed by D-sedoheptulose 7-phosphate isomerase: BBS798_4293.
2) D-glycero-alpha-D-manno-Heptose 7-phosphate => D-glycero-alpha-D-manno-Heptose 1,7-bisphosphate. Reaction R09770. No gene is listed for this step.
3) D-glycero-alpha-D-manno-Heptose 1,7-bisphosphate => D-glycero-alpha-D-manno-Heptose 1-phosphate. D-glycero-alpha-D-manno-Heptose 1,7-bisphosphate + H2O <=> D-glycero-alpha-D-manno-Heptose 1-phosphate + Orthophosphate (R09771, EC 3.1.3.83). Catalysed by D-glycero-D-manno-heptose 1,7-bisphosphate phosphatase: BBS798_3884.
4) D-glycero-alpha-D-manno-Heptose 1-phosphate => GDP-D-glycero-alpha-D-manno-heptose. Reaction R09772. No gene is listed for this step.

Further reactions:
- UDP-N-acetyl-alpha-D-glucosamine => UDP-2-acetamido-4-dehydro-2,6-dideoxyglucose. UDP-N-acetyl-alpha-D-glucosamine <=> UDP-2-acetamido-4-dehydro-2,6-dideoxyglucose + H2O (R10266, EC 4.2.1.135). Catalysed by UDP-N-acetylglucosamine 4,6-dehydratase: bplL (BBS798_0144).
- CDP-4-dehydro-6-deoxy-D-glucose => CDP-4-dehydro-3,6-dideoxy-D-glucose. CDP-4-dehydro-3,6-dideoxy-D-glucose + NAD+ + H2O <=> CDP-4-dehydro-6-deoxy-D-glucose + NADH + H+ (R03391, EC 1.17.1.1). Catalysed by CDP-4-dehydro-6-deoxyglucose reductase, E3: ascD (BBS798_3042), BBS798_4417.
- CDP-4-dehydro-6-deoxy-D-glucose => CDP-4-dehydro-3,6-dideoxy-D-glucose. CDP-4-dehydro-3,6-dideoxy-D-glucose + NADP+ + H2O <=> CDP-4-dehydro-6-deoxy-D-glucose + NADPH + H+ (R03392, EC 1.17.1.1). Catalysed by CDP-4-dehydro-6-deoxyglucose reductase, E3: ascD, BBS798_4417.
- D-Mannose 6-phosphate <=> D-Mannose 1-phosphate (R01818, EC 5.4.2.8). Catalysed by phosphomannomutase / phosphoglucomutase: pgm.
- UDP-glucose => UDP-glucuronate. UDP-glucose + H2O + 2 NAD+ <=> UDP-glucuronate + 2 NADH + 2 H+ (R00286, EC 1.1.1.22). Catalysed by UDPglucose 6-dehydrogenase: rkpK (BBS798_4591).
- UDP-glucose <=> UDP-alpha-D-galactose (R00291, EC 5.1.3.2). Catalysed by UDP-glucose 4-epimerase: BBS798_0120, wbmH (BBS798_0136), wbmG (BBS798_0137), BBS798_3752.
- alpha-D-Glucose 6-phosphate <=> D-Fructose 6-phosphate (R13199, EC 5.3.1.9). Catalysed by glucose-6-phosphate isomerase: pgi (BBS798_0857), pgi (BBS798_1702).
- N-Acetyl-D-glucosamine => N-Acetyl-alpha-D-glucosamine 1-phosphate. N-Acetyl-D-glucosamine + ATP <=> N-Acetyl-alpha-D-glucosamine 1-phosphate + ADP (R08968, EC 2.7.1.162, 2.7.1.-). Catalysed by N-acetylmuramate 1-kinase: BBS798_3896.

Name of this pathway: Biosynthesis of nucleotide sugars - Bordetella bronchiseptica S798
KEGG pathway bbx01250
Class: Pathway map

Modules complete in this genome:
- CMP-KDO biosynthesis, ribulose-5P => CMP-KDO (M00063)
- ADP-LDmanHep biosynthesis, sedoheptulose-7P => ADP-LDmanHep (M00064)
- UDP-GlcNAc biosynthesis, prokaryotes, Fru-6P => UDP-GlcNAc (M00909)
- UDP-MurNAc biosynthesis, Fru-6P => UDP-MurNAc (M00995)
- UDP-GalNAcA biosynthesis, UDP-GlcNAc => UDP-GalNAcA (M01036)
- UDP-ManNAc3NAcA biosynthesis, UDP-GlcNAc => UDP-ManNAc3NAcA (M01035)
- UDP-MurNAc biosynthesis, anhMurNAc => UDP-MurNAc (M00996)
